Secondary transporters in an organism or community that the file does not name
Subsystem of SRR9205927.asm1 (Gibbons-Lab/2021_microbiome_course_data), a genome-scale metabolic model of an organism or community that the file does not name. It holds 6 reactions and 5 genes.
The model file names no subsystems; reactions are grouped by the subsystem or pathway that their identifiers have in BiGG, VMH, KEGG or MetaCyc, so a group may be only a fragment of its pathway.

1. ABG4t2
   4-aminobenzoate-glutamate [extracellular space] + H+ [extracellular space] -> 4-aminobenzoate-glutamate [cytosol] + H+ [cytosol]
   Genes: k141_92_57

2. CAt6
   Calcium [cytosol] + Sodium [extracellular space] <-> Calcium [extracellular space] + Sodium [cytosol]
   Genes: k141_29_58

3. GALt2_3
   Beta D-Galactose [extracellular space] + H+ [extracellular space] -> Beta D-Galactose [cytosol] + H+ [cytosol]

4. NAt6
   H+ [extracellular space] + Sodium [extracellular space] -> H+ [cytosol] + Sodium [cytosol]
   Genes: k141_92_123 or k141_96_54

5. D sorbitol transport in via proton symport (SBTt2)
   H+ [extracellular space] + D-Sorbitol [extracellular space] -> H+ [cytosol] + D-Sorbitol [cytosol]

6. Major Facilitator(MFS) TCDB:2.A.1.14.6 (r2136)
   Sodium [extracellular space] + Phosphate [extracellular space] -> Sodium [cytosol] + Phosphate [cytosol]
   Genes: k141_30_13